Pathway: Purine metabolism - Brevibacterium sp. BDJS002
KEGG pathway breb00230
Organism: Brevibacterium sp. BDJS002 (Prokaryotes > Bacteria > Actinomycetota > Brevibacterium)
The steps and any description are KEGG's general ones. This genome's genes are matched to them by orthology.
Only part of this genome's gene assignments is listed here.
Class: Metabolism > Nucleotide metabolism

## Deoxyribonucleotide biosynthesis, ADP/GDP/CDP/UDP => dATP/dGTP/dCTP/dUTP (module M00053, complete in this genome)
(1) ADP => dADP. dADP + Thioredoxin disulfide + H2O <=> Thioredoxin + ADP (R02017, EC 1.17.4.1). Catalysed by ribonucleoside-diphosphate reductase alpha chain: nrdE (PGC08_14355); ribonucleoside-diphosphate reductase beta chain: nrdF (PGC08_14350).
(2) dADP <=> dATP. ATP + dADP <=> ADP + dATP (R01137, EC 2.7.4.6). Catalysed by nucleoside-diphosphate kinase: ndk (PGC08_09305).
(3) New starting compound: GDP => dGDP. dGDP + Thioredoxin disulfide + H2O <=> GDP + Thioredoxin (R02019, EC 1.17.4.1). Catalysed by ribonucleoside-diphosphate reductase alpha chain: nrdE; ribonucleoside-diphosphate reductase beta chain: nrdF.
(4) dGDP <=> dGTP. ATP + dGDP <=> ADP + dGTP (R01857, EC 2.7.4.6). Catalysed by nucleoside-diphosphate kinase: ndk.
(5) New starting compound: CDP => dCDP. dCDP + Thioredoxin disulfide + H2O <=> Thioredoxin + CDP (R02024, EC 1.17.4.1). Catalysed by ribonucleoside-diphosphate reductase alpha chain: nrdE; ribonucleoside-diphosphate reductase beta chain: nrdF.
(6) dCDP => dCTP. ATP + dCDP <=> ADP + dCTP (R02326, EC 2.7.4.6). Catalysed by nucleoside-diphosphate kinase: ndk.
(7) New starting compound: UDP => dUDP. dUDP + Thioredoxin disulfide + H2O <=> Thioredoxin + UDP (R02018, EC 1.17.4.1). Catalysed by ribonucleoside-diphosphate reductase alpha chain: nrdE; ribonucleoside-diphosphate reductase beta chain: nrdF.
(8) dUDP => dUTP. ATP + dUDP <=> ADP + dUTP (R02331, EC 2.7.4.6). Catalysed by nucleoside-diphosphate kinase: ndk.

## Adenine ribonucleotide biosynthesis, IMP => ADP,ATP (module M00049, complete in this genome)
(1) IMP => N6-(1,2-Dicarboxyethyl)-AMP. Reaction R01135.
(2) N6-(1,2-Dicarboxyethyl)-AMP => AMP. N6-(1,2-Dicarboxyethyl)-AMP <=> Fumarate + AMP (R01083, EC 4.3.2.2). Catalysed by adenylosuccinate lyase: purB (PGC08_18425).
(3) AMP <=> ADP. Reaction R00127 or R00333.
(4) ADP <=> ATP. ATP + NDP <=> ADP + Nucleoside triphosphate (R00331, EC 2.7.4.6). Catalysed by nucleoside-diphosphate kinase: ndk.

## De novo purine biosynthesis, PRPP + glutamine => IMP (module M00048, partly present)
(1) 5-Phospho-alpha-D-ribose 1-diphosphate + L-Glutamine => 5-Phosphoribosylamine. 5-Phosphoribosylamine + Diphosphate + L-Glutamate <=> L-Glutamine + 5-Phospho-alpha-D-ribose 1-diphosphate + H2O (R01072, EC 2.4.2.14). Catalysed by amidophosphoribosyltransferase: purF (PGC08_03735).
(2) 5-Phosphoribosylamine => 5'-Phosphoribosylglycinamide. ATP + 5-Phosphoribosylamine + Glycine <=> ADP + Orthophosphate + 5'-Phosphoribosylglycinamide (R04144, EC 6.3.4.13). Catalysed by phosphoribosylamine---glycine ligase: purD (PGC08_03700).
(3) 5'-Phosphoribosylglycinamide => 5'-Phosphoribosyl-N-formylglycinamide. 10-Formyltetrahydrofolate + 5'-Phosphoribosylglycinamide <=> Tetrahydrofolate + 5'-Phosphoribosyl-N-formylglycinamide (R04325, EC 2.1.2.2). Catalysed by phosphoribosylglycinamide formyltransferase 1: purN (PGC08_06645).
(4) 5'-Phosphoribosyl-N-formylglycinamide => 2-(Formamido)-N1-(5'-phosphoribosyl)acetamidine. ATP + 5'-Phosphoribosyl-N-formylglycinamide + L-Glutamine + H2O <=> ADP + Orthophosphate + 2-(Formamido)-N1-(5'-phosphoribosyl)acetamidine + L-Glutamate (R04463, EC 6.3.5.3). Catalysed by phosphoribosylformylglycinamidine synthase subunit PurS: purS (PGC08_03660); phosphoribosylformylglycinamidine synthase subunit PurQ / glutaminase: purQ (PGC08_03655); phosphoribosylformylglycinamidine synthase subunit PurL: purL (PGC08_03595).
(5) 2-(Formamido)-N1-(5'-phosphoribosyl)acetamidine => Aminoimidazole ribotide. ATP + 2-(Formamido)-N1-(5'-phosphoribosyl)acetamidine <=> ADP + Orthophosphate + Aminoimidazole ribotide (R04208, EC 6.3.3.1). Catalysed by phosphoribosylformylglycinamidine cyclo-ligase: purM (PGC08_03740).
(6) Aminoimidazole ribotide => 5-Carboxyamino-1-(5-phospho-D-ribosyl)imidazole. Reaction R07404.
(7) 5-Carboxyamino-1-(5-phospho-D-ribosyl)imidazole <=> 1-(5-Phospho-D-ribosyl)-5-amino-4-imidazolecarboxylate (R07405, EC 5.4.99.18). Catalysed by 5-(carboxyamino)imidazole ribonucleotide mutase: purE (PGC08_07795).
(8) 1-(5-Phospho-D-ribosyl)-5-amino-4-imidazolecarboxylate <=> 1-(5'-Phosphoribosyl)-5-amino-4-(N-succinocarboxamide)-imidazole. Reaction R04591.
(9) 1-(5'-Phosphoribosyl)-5-amino-4-(N-succinocarboxamide)-imidazole <=> 1-(5'-Phosphoribosyl)-5-amino-4-imidazolecarboxamide. 1-(5'-Phosphoribosyl)-5-amino-4-(N-succinocarboxamide)-imidazole <=> Fumarate + 1-(5'-Phosphoribosyl)-5-amino-4-imidazolecarboxamide (R04559, EC 4.3.2.2). Catalysed by adenylosuccinate lyase: purB.
(10) 1-(5'-Phosphoribosyl)-5-amino-4-imidazolecarboxamide => 1-(5'-Phosphoribosyl)-5-formamido-4-imidazolecarboxamide. 10-Formyltetrahydrofolate + 1-(5'-Phosphoribosyl)-5-amino-4-imidazolecarboxamide <=> Tetrahydrofolate + 1-(5'-Phosphoribosyl)-5-formamido-4-imidazolecarboxamide (R04560, EC 2.1.2.3). Catalysed by phosphoribosylaminoimidazolecarboxamide formyltransferase / IMP cyclohydrolase: purH (PGC08_06650).
(11) 1-(5'-Phosphoribosyl)-5-formamido-4-imidazolecarboxamide <=> IMP. IMP + H2O <=> 1-(5'-Phosphoribosyl)-5-formamido-4-imidazolecarboxamide (R01127, EC 3.5.4.10). Catalysed by phosphoribosylaminoimidazolecarboxamide formyltransferase / IMP cyclohydrolase: purH.

## Guanine ribonucleotide biosynthesis, IMP => GDP,GTP (module M00050, partly present)
(1) IMP => Xanthosine 5'-phosphate. IMP + NAD+ + H2O <=> Xanthosine 5'-phosphate + NADH + H+ (R01130, EC 1.1.1.205). Catalysed by IMP dehydrogenase: guaB (PGC08_14980).
(2) Xanthosine 5'-phosphate => GMP. ATP + Xanthosine 5'-phosphate + Ammonia <=> AMP + Diphosphate + GMP (R01230, EC 6.3.5.2). Catalysed by GMP synthase (glutamine-hydrolysing): guaA (PGC08_14840). Alternatively: ATP + Xanthosine 5'-phosphate + L-Glutamine + H2O <=> AMP + Diphosphate + GMP + L-Glutamate (R01231, EC 6.3.5.2). Catalysed by GMP synthase (glutamine-hydrolysing): guaA.
(3) GMP <=> GDP. Reaction R00332.
(4) GDP <=> GTP. ATP + GDP <=> ADP + GTP (R00330, EC 2.7.4.6). Catalysed by nucleoside-diphosphate kinase: ndk.

## Purine degradation, xanthine => urea (module M00546, partly present)
(1) Xanthine => Urate. Reaction R02103 or R02107.
(2) Urate => 5-Hydroxyisourate. Urate + Oxygen + H2O <=> 5-Hydroxyisourate + Hydrogen peroxide (R02106, EC 1.7.3.3). Catalysed by urate oxidase: pucL (PGC08_04565).
(3) 5-Hydroxyisourate => 5-Hydroxy-2-oxo-4-ureido-2,5-dihydro-1H-imidazole-5-carboxylate. 5-Hydroxyisourate + H2O <=> 5-Hydroxy-2-oxo-4-ureido-2,5-dihydro-1H-imidazole-5-carboxylate (R06601, EC 3.5.2.17). Catalysed by 5-hydroxyisourate hydrolase: uraH (PGC08_04560).
(4) 5-Hydroxy-2-oxo-4-ureido-2,5-dihydro-1H-imidazole-5-carboxylate => (S)-Allantoin. 5-Hydroxy-2-oxo-4-ureido-2,5-dihydro-1H-imidazole-5-carboxylate <=> (S)-Allantoin + CO2 (R06604, EC 4.1.1.97). Catalysed by 2-oxo-4-hydroxy-4-carboxy-5-ureidoimidazoline decarboxylase: uraD (PGC08_04555).
(5) (S)-Allantoin <=> Allantoate. (S)-Allantoin + H2O <=> Allantoate (R02425, EC 3.5.2.5). Catalysed by allantoinase: allB (PGC08_04535).
(6) Allantoate <=> Urea. Reaction R02422.

## Adenine ribonucleotide degradation, AMP => Urate (module M00958, partly present)
(1) AMP => IMP. Reaction R00181.
(2) IMP => Inosine. IMP + H2O <=> Inosine + Orthophosphate (R01126, EC 3.1.3.5). Catalysed by 5'-nucleotidase: PGC08_14800.
(3) From the substrate of step 1: AMP => Adenosine. AMP + H2O <=> Adenosine + Orthophosphate (R00183, EC 3.1.3.5). Catalysed by 5'-nucleotidase: PGC08_14800.
(4) Adenosine => Inosine. Adenosine + H2O <=> Inosine + Ammonia (R01560, EC 3.5.4.4). Catalysed by purine-nucleoside/S-methyl-5'-thioadenosine phosphorylase / adenosine deaminase: pgeF (PGC08_11895).
(5) Inosine <=> Hypoxanthine. Inosine + Orthophosphate <=> Hypoxanthine + alpha-D-Ribose 1-phosphate (R01863, EC 2.4.2.1). Catalysed by purine-nucleoside/S-methyl-5'-thioadenosine phosphorylase / adenosine deaminase: pgeF.
(6) Hypoxanthine => Xanthine. Reaction R01768 or R01769.
(7) Xanthine => Urate. Reaction R02103 or R02107.

## Guanine ribonucleotide degradation, GMP => Urate (module M00959, partly present)
(1) GMP => Guanosine. GMP + H2O <=> Guanosine + Orthophosphate (R01227, EC 3.1.3.5). Catalysed by 5'-nucleotidase: PGC08_14800.
(2) Guanosine <=> Guanine. Guanosine + Orthophosphate <=> Guanine + alpha-D-Ribose 1-phosphate (R02147, EC 2.4.2.1). Catalysed by purine-nucleoside/S-methyl-5'-thioadenosine phosphorylase / adenosine deaminase: pgeF.
(3) Guanine => Xanthine. Guanine + H2O <=> Xanthine + Ammonia (R01676, EC 3.5.4.3). Catalysed by guanine deaminase: guaD (PGC08_04510).
(4) Xanthine => Urate. Reaction R02103 or R02107.

## Further reactions
  Hypoxanthine => IMP. IMP + Diphosphate <=> Hypoxanthine + 5-Phospho-alpha-D-ribose 1-diphosphate (R01132, EC 2.4.2.8). Catalysed by hypoxanthine phosphoribosyltransferase: hpt (PGC08_05355).
  dAMP <=> Deoxyadenosine. dAMP + H2O <=> Deoxyadenosine + Orthophosphate (R02088, EC 3.1.3.5). Catalysed by 5'-nucleotidase: PGC08_14800.
  Adenosine <=> Adenine. Adenosine + Orthophosphate <=> Adenine + alpha-D-Ribose 1-phosphate (R01561, EC 2.4.2.1). Catalysed by purine-nucleoside/S-methyl-5'-thioadenosine phosphorylase / adenosine deaminase: pgeF.
  Xanthine => Xanthosine 5'-phosphate. Xanthosine 5'-phosphate + Diphosphate <=> Xanthine + 5-Phospho-alpha-D-ribose 1-diphosphate (R02142, EC 2.4.2.8). Catalysed by hypoxanthine phosphoribosyltransferase: hpt.
  Xanthosine 5'-phosphate => Xanthosine. Xanthosine 5'-phosphate + H2O <=> Xanthosine + Orthophosphate (R02719, EC 3.1.3.5). Catalysed by 5'-nucleotidase: PGC08_14800.
  Guanine => GMP. GMP + Diphosphate <=> Guanine + 5-Phospho-alpha-D-ribose 1-diphosphate (R01229, EC 2.4.2.8). Catalysed by hypoxanthine phosphoribosyltransferase: hpt.
  dGTP => dGMP. dGTP + H2O <=> dGMP + Diphosphate (R01855, EC 3.6.1.-). Catalysed by XTP/dITP diphosphohydrolase: rdgB (PGC08_06600).
  dGMP <=> Deoxyguanosine. dGMP + H2O <=> Deoxyguanosine + Orthophosphate (R01968, EC 3.1.3.5). Catalysed by 5'-nucleotidase: PGC08_14800.
  N6-Succino-2-amino-2'-deoxyadenylate => dZMP. N6-Succino-2-amino-2'-deoxyadenylate <=> dZMP + Fumarate (R12851, EC 4.3.2.2). Catalysed by adenylosuccinate lyase: purB.
  dZDP => dZTP. dZDP + ATP <=> dZTP + ADP (R12853, EC 2.7.4.6). Catalysed by nucleoside-diphosphate kinase: ndk.
  dGTP => Deoxyguanosine. dGTP + H2O <=> Deoxyguanosine + Triphosphate (R01856, EC 3.1.5.1). Catalysed by dGTPase: PGC08_11580.
  GTP => Guanosine 3'-diphosphate 5'-triphosphate. ATP + GTP <=> AMP + Guanosine 3'-diphosphate 5'-triphosphate (R00429, EC 2.7.6.5). Catalysed by GTP diphosphokinase / guanosine-3',5'-bis(diphosphate) 3'-diphosphatase: PGC08_11325; GTP pyrophosphokinase: PGC08_05945, PGC08_17900.
  Guanosine 3',5'-bis(diphosphate) <=> GDP. Guanosine 3',5'-bis(diphosphate) + H2O <=> GDP + Diphosphate (R00336, EC 3.1.7.2). Catalysed by GTP diphosphokinase / guanosine-3',5'-bis(diphosphate) 3'-diphosphatase: PGC08_11325.
  IDP <=> ITP. ATP + IDP <=> ADP + ITP (R00722, EC 2.7.4.6). Catalysed by nucleoside-diphosphate kinase: ndk.
  ITP => IMP. ITP + H2O <=> IMP + Diphosphate (R00720, EC 3.6.1.66). Catalysed by XTP/dITP diphosphohydrolase: rdgB.
  alpha-D-Ribose 1-phosphate <=> D-Ribose 5-phosphate (R01057, EC 5.4.2.2). Catalysed by phosphoglucomutase: pgm (PGC08_02610).
  XTP => Xanthosine 5'-phosphate. XTP + H2O <=> Xanthosine 5'-phosphate + Diphosphate (R02720, EC 3.6.1.66). Catalysed by XTP/dITP diphosphohydrolase: rdgB.
  dIDP <=> dITP. ATP + dIDP <=> ADP + dITP (R03530, EC 2.7.4.6). Catalysed by nucleoside-diphosphate kinase: ndk.
  dITP => 2'-Deoxyinosine 5'-phosphate. dITP + H2O <=> 2'-Deoxyinosine 5'-phosphate + Diphosphate (R03531, EC 3.6.1.66). Catalysed by XTP/dITP diphosphohydrolase: rdgB.
  2',3'-Cyclic AMP => 3'-AMP. 2',3'-Cyclic AMP + H2O <=> 3'-AMP (R03537, EC 3.1.4.16). Catalysed by 2',3'-cyclic-nucleotide 2'-phosphodiesterase / 3'-nucleotidase: PGC08_08545.
  3'-AMP => Adenosine. 3'-AMP + H2O <=> Adenosine + Orthophosphate (R01562, EC 3.1.3.6). Catalysed by 2',3'-cyclic-nucleotide 2'-phosphodiesterase / 3'-nucleotidase: PGC08_08545.
  2',3'-Cyclic GMP => Guanosine 3'-phosphate. 2',3'-Cyclic GMP + H2O <=> Guanosine 3'-phosphate (R05135, EC 3.1.4.16). Catalysed by 2',3'-cyclic-nucleotide 2'-phosphodiesterase / 3'-nucleotidase: PGC08_08545.
  Guanosine 3'-phosphate => Guanosine. Guanosine 3'-phosphate + H2O <=> Guanosine + Orthophosphate (R02148, EC 3.1.3.6). Catalysed by 2',3'-cyclic-nucleotide 2'-phosphodiesterase / 3'-nucleotidase: PGC08_08545.
  Sulfate => Adenylyl sulfate. ATP + Sulfate <=> Diphosphate + Adenylyl sulfate (R00529, EC 2.7.7.4). Catalysed by sulfate adenylyltransferase subunit 2: cysD (PGC08_06060).

## Modules complete in this genome
  Adenine ribonucleotide biosynthesis, IMP => ADP,ATP (M00049)
  Deoxyribonucleotide biosynthesis, ADP/GDP/CDP/UDP => dATP/dGTP/dCTP/dUTP (M00053)
